De Novo Triacylglycerol Biosynthesis TG(10:0/19:0/17:0) (SMP0026832, PW027707)

Organism: Homo sapiens
Category: Metabolite Pathway / Metabolic

Summary
A triglyceride (TG, triacylglycerol, TAG, or triacylglyceride) is an ester derived from glycerol and three fatty acids. Triglycerides are the main constituents of body fat in humans and other animals, as well as vegetable fat. They are also present in the blood to enable the bidirectional transference of adipose fat and blood glucose from the liver, and are a major component of human skin oils. (Wikipedia) De novo biosynthesis of triglycerides is also known as the phosphatidic acid pathway, and it is mainly associated with the liver and adipose tissue. All membrane-localized enzymes are coloured dark green in the image. First, dihydroxyacetone phosphate (or glycerone phosphate) from glycolysis is used by the cytosolic enzyme glycerol-3-phosphate dehydrogenase [NAD(+)] to synthesize sn-glycerol 3-phosphate. Second, the mitochondrial outer membrane enzyme glycerol-3-phosphate acyltransferase esterifies an acyl-group to the sn-1 position of sn-glycerol 3-phosphate to form 1-acyl-sn-glycerol 3-phosphate (lysophosphatidic acid or LPA). The next three steps are localized to the endoplasmic reticulum membrane. The enzyme 1-acyl-sn-glycerol-3-phosphate acyltransferase converts LPA into phosphatidic acid (1,2-diacyl-sn-glycerol 3-phosphate) by esterifying an acyl-group to the sn-2 position of the glycerol backbone. Next, magnesium-dependent phosphatidate phosphatase catalyzes the conversion of phosphatidic acid into diacylglycerol. Last, the enzyme diacylglycerol O-acyltransferase synthesizes triacylglycerol from diacylglycerol and a fatty acyl-CoA.

Proteins
Glycerol-3-phosphate acyltransferase 1, mitochondrial (GPAM, Q9HCL2); Glycerol-3-phosphate dehydrogenase [NAD(+)], cytoplasmic (GPD1, P21695); 1-acyl-sn-glycerol-3-phosphate acyltransferase alpha (AGPAT1, Q99943); Diacylglycerol O-acyltransferase 1 (DGAT1, O75907); Phosphatidate phosphatase LPIN1 (LPIN1, Q14693)

Metabolites
Coenzyme A; DG(10:0/19:0/0:0); Decanoyl-CoA; Dihydroxyacetone phosphate; Glycerol 3-phosphate; Heptadecanoyl-CoA; Hydrogen Ion; LPA(10:0/0:0); NAD; NADH; Nonadecanoyl-CoA; PA(10:0/19:0); Phosphate; TG(10:0/19:0/17:0); Water

Reactions and transport
1. NADH + Dihydroxyacetone phosphate + Hydrogen Ion => NAD + Glycerol 3-phosphate; catalyst: Glycerol-3-phosphate dehydrogenase [NAD(+)], cytoplasmic (GPD1)
2. Decanoyl-CoA + Glycerol 3-phosphate => Coenzyme A + LPA(10:0/0:0); catalyst: Glycerol-3-phosphate acyltransferase 1, mitochondrial (GPAM)
3. Nonadecanoyl-CoA + LPA(10:0/0:0) => Coenzyme A + PA(10:0/19:0); catalyst: 1-acyl-sn-glycerol-3-phosphate acyltransferase alpha (AGPAT1)
4. Water + PA(10:0/19:0) => Phosphate + DG(10:0/19:0/0:0); catalyst: Phosphatidate phosphatase LPIN1 (LPIN1)
5. Heptadecanoyl-CoA + DG(10:0/19:0/0:0) => Coenzyme A + TG(10:0/19:0/17:0); catalyst: Diacylglycerol O-acyltransferase 1 (DGAT1)

Linked pathways
Glycolysis via Dihydroxyacetone phosphate

References
PMID 18238778, PMID 21873652, PMID 16214399, PMID 8944226, PMID 24549054, PMID 7772607, PMID 14702039, PMID 17974005